The Consensus Genome-Scale Metabolic Model of Yeast (hongzhonglu/digital_cell_course): Cysteine and methionine metabolism
Organism: Saccharomyces cerevisiae S288C
20 reactions and 21 genes.

1. 5'-methylthioadenosine phosphorylase (r_0075), EC 2.4.2.28
   5'-S-methyl-5'-thioadenosine + phosphate => adenine + S-methyl-5-thio-alpha-D-ribose 1-phosphate  (cytoplasm)
   Genes: MEU1 [YLR017W]
   Evidence: PMID 14506228

2. 5-methylthioribose-1-phosphate isomerase (r_0087)
   S-methyl-5-thio-alpha-D-ribose 1-phosphate <=> S-methyl-5-thio-D-ribulose 1-phosphate  (cytoplasm)
   Genes: MRI1 [YPR118W]
   Evidence: PMID 14506228

3. 5-methylthio-5-deoxy-D-ribulose 1-phosphate dehydratase (r_0086)
   S-methyl-5-thio-D-ribulose 1-phosphate => 5-(methylsulfanyl)-2,3-dioxopentyl phosphate + H2O  (cytoplasm)
   Genes: MDE1 [YJR024C]
   Evidence: PMID 14506228
   Note: MetaNetX ID curated (PR #220)

4. 2,3-diketo-5-methylthio-1-phosphopentane degradation reaction (r_0013), EC 1.13.11.54, 3.1.3.77
   5-(methylsulfanyl)-2,3-dioxopentyl phosphate + 3 H2O => 4-methylthio-2-oxobutanoate + formate + 6 H+ + phosphate  (cytoplasm)
   Genes: UTR4 [YEL038W] and ADI1 [YMR009W]
   Evidence: PMID 14506228

5. 2-keto-4-methylthiobutyrate transamination (r_0026)
   4-methylthio-2-oxobutanoate + L-glutamate => 2-oxoglutarate + L-methionine  (cytoplasm)
   Genes: BAT1 [YHR208W] or BAT2 [YJR148W] or ARO8 [YGL202W] or ARO9 [YHR137W]
   Evidence: PMID 14506228

6. 2-aminobutanoate:2-oxoglutarate aminotransferase (r_4355), EC 2.6.1.42
   2-oxobutanoate + L-glutamate <=> 2-oxoglutarate + 2-aminobutanoate  (cytoplasm)
   Note: added after the Biolog update (PR #149); 2-aminobutanoate_N Source

7. methionine adenosyltransferase (r_0726), EC 2.5.1.6
   ATP + H2O + L-methionine => diphosphate + phosphate + S-adenosyl-L-methionine  (cytoplasm)
   Genes: SAM2 [YDR502C] or SAM1 [YLR180W]
   Evidence: PMID 194884

8. diphthine synthase (r_0359), EC 2.1.1.314
   2-(3-amino-3-carboxypropyl)-L-histidine + S-adenosyl-L-methionine => 2-[3-carboxy-3-(methylammonio)propyl]-L-histidine + H+ + S-adenosyl-L-homocysteine  (cytoplasm)
   Genes: DPH5 [YLR172C]
   Evidence: PMID 1508200

9. adenosylhomocysteinase (r_0144), EC 3.3.1.1
   H2O + S-adenosyl-L-homocysteine => adenosine + L-homocysteine  (cytoplasm)
   Genes: SAH1 [YER043C]
   Evidence: PMID 15556636

10. homocysteine S-methyltransferase (r_0544), EC 2.1.1.10
   L-homocysteine + S-adenosyl-L-methionine => H+ + L-methionine + S-adenosyl-L-homocysteine  (cytoplasm)
   Genes: MHT1 [YLL062C] or SAM4 [YPL273W]
   Evidence: PMID 11013242

11. N-Acyl-Aliphatic-L-Amino Acid Amidohydrolase (r_4397), EC 3.5.1.14
   H2O + N(alpha)-acetyl-L-methionine <=> acetate + L-methionine  (cytoplasm)
   Note: added after the Biolog update (PR #149); N(alpha)-acetyl-L-methionine_S Source

12. methionine synthase (r_0727), EC 2.1.1.14
   5-methyltetrahydrofolate + L-homocysteine => L-methionine + THF  (cytoplasm)
   Genes: MET6 [YER091C]
   Evidence: PMID 16083849
   Note: model.S(601,584) curated (PR #222)

13. O4-succinyl-L-homoserine:hydrogen sulfide S-(3-amino-3-carboxypropyl)transferase; O-succinyl-L-homoserine succinate-lyase (adding hydrogen sulfide) (r_4484), EC 2.5.1.-, 2.5.1.48
   hydrogen sulfide + O-succinyl-L-homoserine <=> L-homocysteine + succinate  (cytoplasm)
   Genes: STR2 [YJR130C] or HSU1 [YLL058W] or YML082W
   Note: added after the Biolog update (PR #149); rhea:27826;L-methionine_N Source

14. O-succinylhomoserine lyase (L-cysteine) (r_0815), EC 4.4.1.1
   L-cysteine + O-succinyl-L-homoserine <=> H+ + L-cystathionine + succinate  (cytoplasm)
   Genes: HSU1 [YLL058W] or YML082W or CYS3 [YAL012W]
   Evidence: PMID 8511969

15. cystathionine g-lyase (r_0310), EC 4.4.1.1
   H2O + L-cystathionine => 2-oxobutanoate + ammonium + L-cysteine  (cytoplasm)
   Genes: CYS3 [YAL012W]
   Evidence: PMID 1577698

16. cystathionine gamma-synthase (r_0311), EC 2.5.1.48
   L-cysteine + O-acetyl-L-homoserine => acetate + H+ + L-cystathionine  (cytoplasm)
   Genes: STR2 [YJR130C]
   Evidence: PMID 10821189

17. Amino-Acid N-Acetyltransferase (r_4380)
   CoA + H+ + N-acetyl-L-cysteine <=> acetyl-CoA + L-cysteine  (cytoplasm)
   Note: added after the Biolog update (PR #149); bigg:RE2223M;N-acetyl-L-cysteine_S Source

18. homoserine O-trans-acetylase (r_0549), EC 2.3.1.31
   acetyl-CoA + L-homoserine => CoA + O-acetyl-L-homoserine  (cytoplasm)
   Genes: MET2 [YNL277W]
   Evidence: PMID 16232856

19. 3-Sulfino-L-alanine 4-carboxy-lyase (r_4374), EC 3.13.1.-
   H2O + 3-sulfino-L-alanine => H+ + L-alanine + sulphite  (cytoplasm)
   Note: added after the Biolog update (PR #149); rhea:28278;3-sulfino-L-alanine_S Source | model.S(601,3735) curated (PR #222)

20. L-cysteate bisulfite-lyase (deaminating) (r_4411), EC 4.4.1.25
   H2O + L-cysteate => ammonium + H+ + pyruvate + sulphite  (cytoplasm)
   Note: added after the Biolog update (PR #149); rhea:13441;L-cysteate_S Source | model.S(601,3772) curated (PR #222)